GCA_003269275.1 (dienerlab/2026_strain_course): 4-ethylphenol degradation (anaerobic)
Organism: an organism or community that the file does not name
19 reactions and 1 gene.

1. Succinyl-CoA:acetyl-CoA C-acyltransferase (rxn00598_c0), EC 2.3.1.16, 2.3.1.9
   CoA + 3-Oxoadipyl-CoA → Acetyl-CoA + Succinyl-CoA  (cytosol)
   Genes: QLTS01000001_1_399

2. acetyl-CoA:propanoyl-CoA 2-C-acetyltransferase (rxn00676_c0), EC 2.3.1.16, 2.3.1.9
   Acetyl-CoA + Propionyl-CoA ⇌ CoA + 2-Methylacetoacetyl-CoA  (cytosol)
   Genes: QLTS01000001_1_399

3. butanoyl-CoA:acetyl-CoA C-butanoyltransferase (rxn00874_c0), EC 2.3.1.16, 2.3.1.9
   Acetyl-CoA + Butyryl-CoA ⇌ CoA + 3-Oxohexanoyl-CoA  (cytosol)
   Genes: QLTS01000001_1_399

4. Octanoyl-CoA:acetyl-CoA C-acyltransferase (rxn02680_c0), EC 2.3.1.16, 2.3.1.9
   Acetyl-CoA + Octanoyl-CoA ⇌ CoA + 3-Oxodecanoyl-CoA  (cytosol)
   Genes: QLTS01000001_1_399

5. myristoyl-CoA:acetylCoA C-myristoyltransferase (rxn02804_c0), EC 2.3.1.16, 2.3.1.9
   Acetyl-CoA + Myristoyl-CoA ⇌ CoA + 3-Oxopalmitoyl-CoA  (cytosol)
   Genes: QLTS01000001_1_399

6. Decanoyl-CoA:acetyl-CoA C-acyltransferase (rxn03243_c0), EC 2.3.1.16, 2.3.1.9
   Acetyl-CoA + Decanoyl-CoA ⇌ CoA + 3-Oxododecanoyl-CoA  (cytosol)
   Genes: QLTS01000001_1_399

7. Hexanoyl-CoA:acetyl-CoA C-acyltransferase (rxn03248_c0), EC 2.3.1.16, 2.3.1.9
   Acetyl-CoA + Hexanoyl-CoA ⇌ CoA + 3-Oxooctanoyl-CoA  (cytosol)
   Genes: QLTS01000001_1_399

8. rxn03796 (rxn03796_c0), EC 2.3.1.16, 2.3.1.9
   CoA + Benzoyl acetyl-CoA ⇌ H+ + Acetyl-CoA + Benzoyl-CoA  (cytosol)
   Genes: QLTS01000001_1_399

9. Acyl-CoA:acetyl-CoA C-acyltransferase (rxn05831_c0), EC 2.3.1.16, 2.3.1.9
   Acetyl-CoA + Acyl-CoA ⇌ CoA + 3-Oxoacyl-CoA  (cytosol)
   Genes: QLTS01000001_1_399

10. Lauroyl-CoA:acetyl-CoA C-acyltransferase (rxn06510_c0), EC 2.3.1.16, 2.3.1.9
   Acetyl-CoA + Lauroyl-CoA ⇌ CoA + 3-Oxotetradecanoyl-CoA  (cytosol)
   Genes: QLTS01000001_1_399

11. rxn07681 (rxn07681_c0), EC 2.3.1.16, 2.3.1.9
   Acetyl-CoA + OPC6-CoA ⇌ CoA + 3-Oxo-OPC8-CoA  (cytosol)
   Genes: QLTS01000001_1_399

12. rxn07685 (rxn07685_c0), EC 2.3.1.16, 2.3.1.9
   Acetyl-CoA + OPC4-CoA ⇌ CoA + 3-Oxo-OPC6-CoA  (cytosol)
   Genes: QLTS01000001_1_399

13. rxn07689 (rxn07689_c0), EC 2.3.1.16, 2.3.1.9
   Acetyl-CoA + (+)-7-Isojasmonic acid CoA ⇌ CoA + 3-Oxo-OPC4-CoA  (cytosol)
   Genes: QLTS01000001_1_399

14. rxn07727 (rxn07727_c0), EC 2.3.1.16, 2.3.1.9
   Acetyl-CoA + (4Z,7Z,10Z,13Z,16Z,19Z)-Docosahexaenoyl-CoA ⇌ CoA + (6Z,9Z,12Z,15Z,18Z,21Z)-3-Oxotetracosahexa-6,9,12,15,18,21-enoyl-CoA  (cytosol)
   Genes: QLTS01000001_1_399

15. rxn07743 (rxn07743_c0), EC 2.3.1.16, 2.3.1.9
   Acetyl-CoA + (4Z,7Z,10Z,13Z,16Z)-Docosapentaenoyl-CoA ⇌ CoA + (6Z,9Z,12Z,15Z,18Z)-3-Oxotetracosapenta-6,9,12,15,18-enoyl-CoA  (cytosol)
   Genes: QLTS01000001_1_399

16. 7-methyl-3-oxo-6-octenoyl-CoA:acetyl-CoA C-acyltransferase (rxn07880_c0), EC 2.3.1.16, 2.3.1.9
   CoA + 7-Methyl-3-oxo-6-octenoyl-CoA ⇌ Acetyl-CoA + 5-Methylhex-4-enoyl-CoA  (cytosol)
   Genes: QLTS01000001_1_399

17. 3-methylcrotonyl-CoA:acetyl-CoA C-acyltransferase (rxn07884_c0), EC 2.3.1.16, 2.3.1.9
   CoA + 5-Methyl-3-oxo-4-hexenoyl-CoA ⇌ H+ + Acetyl-CoA + Dimethylacryloyl-CoA  (cytosol)
   Genes: QLTS01000001_1_399

18. acetyl-CoA C-acyltransferase, putative / 3-ketoacyl-CoA thiolase, putative (rxn03288_c0), EC 2.3.1.16, 2.3.1.9
   CoA + 3alpha,7alpha-Dihydroxy-5beta-24-oxocholestanoyl-CoA → Propionyl-CoA + Chenodeoxyglycocholoyl-CoA  (cytosol)
   Genes: QLTS01000001_1_399

19. 3-ketoacyl-CoA thiolase (rxn08767_c0), EC 2.3.1.16, 2.3.1.9
   CoA + 3-Oxostearoyl-CoA → H+ + Acetyl-CoA + Palmitoyl-CoA  (cytosol)
   Genes: QLTS01000001_1_399